Organism: Bos taurus
Category: Metabolite Pathway / Metabolic
Propagated by homology from SMP0037659

Summary:
A triglyceride (TG, triacylglycerol, TAG, or triacylglyceride) is an ester derived from glycerol and three fatty acids. Triglycerides are the main constituents of body fat in humans and other animals, as well as vegetable fat. They are also present in the blood to enable the bidirectional transference of adipose fat and blood glucose from the liver, and are a major component of human skin oils (Wikipedia). De novo biosynthesis of triglycerides is also known as the phosphatidic acid pathway, and it is mainly associated with the liver and adipose tissue. All membrane-localized enzymes are coloured dark green in the image. First, dihydroxyacetone phosphate (or glycerone phosphate) from glycolysis is used by the cytosolic enzyme glycerol-3-phosphate dehydrogenase [NAD(+)] to synthesize sn-glycerol 3-phosphate. Second, the mitochondrial outer membrane enzyme glycerol-3-phosphate acyltransferase esterifies an acyl-group to the sn-1 position of sn-glycerol 3-phosphate to form 1-acyl-sn-glycerol 3-phosphate (lysophosphatidic acid or LPA). The next three steps are localized to the endoplasmic reticulum membrane. The enzyme 1-acyl-sn-glycerol-3-phosphate acyltransferase converts LPA into phosphatidic acid (1,2-diacyl-sn-glycerol 3-phosphate) by esterifying an acyl-group to the sn-2 position of the glycerol backbone. Next, magnesium-dependent phosphatidate phosphatase catalyzes the conversion of phosphatidic acid into diacylglycerol. Last, the enzyme diacylglycerol O-acyltransferase synthesizes triacylglycerol from diacylglycerol and a fatty acyl-CoA.

Proteins:
Glycerol-3-phosphate dehydrogenase [NAD(+)], cytoplasmic (GPD1, Q5EA88); Dihydroxyacetone phosphate acyltransferase (GNPAT, A4IF87); Lipin 1 (LPIN1, E1BPE8); Diacylglycerol O-acyltransferase 1 (DGAT1, Q8MK44); 1-acyl-sn-glycerol-3-phosphate acyltransferase alpha (AGPAT1, Q95JH2)

Metabolites:
Coenzyme A; DG(8:0/i-16:0/0:0); Dihydroxyacetone phosphate; Glycerol 3-phosphate; Hydrogen Ion; Isoheneicosanoyl-CoA; Isohexadecanoyl-CoA; LPA(8:0/0:0); NAD; NADH; Octanoyl-CoA; PA(8:0/i-16:0); Phosphate; TG(8:0/i-16:0/i-21:0); Water

Steps:
1. NADH + Dihydroxyacetone phosphate + Hydrogen Ion => NAD + Glycerol 3-phosphate; catalyst: Glycerol-3-phosphate dehydrogenase [NAD(+)], cytoplasmic (GPD1)
2. Octanoyl-CoA + Glycerol 3-phosphate => Coenzyme A + LPA(8:0/0:0); catalyst: Dihydroxyacetone phosphate acyltransferase (GNPAT)
3. Transport: LPA(8:0/0:0) [Mitochondrial Outer Membrane] => LPA(8:0/0:0) [Endoplasmic Reticulum Membrane]
4. LPA(8:0/0:0) + Isohexadecanoyl-CoA => Coenzyme A + PA(8:0/i-16:0); catalyst: 1-acyl-sn-glycerol-3-phosphate acyltransferase alpha (AGPAT1)
5. Water + PA(8:0/i-16:0) => DG(8:0/i-16:0/0:0) + Phosphate; catalyst: Lipin 1 (LPIN1)
6. DG(8:0/i-16:0/0:0) + Isoheneicosanoyl-CoA => Coenzyme A + TG(8:0/i-16:0/i-21:0); catalyst: Diacylglycerol O-acyltransferase 1 (DGAT1)

Linked pathways:
Glycolysis via Dihydroxyacetone phosphate

References:
PMID 8944226, PMID 16305752, PMID 11860120, PMID 19393038, PMID 11827942, PMID 12077321

Pathway: De Novo Triacylglycerol Biosynthesis TG(8:0/i-16:0/i-21:0) (SMP0110336, PW111379)